Valine, leucine, and isoleucine metabolism in Anaerotruncus colihominis DSM 17241
Subsystem of EMBL GEMs Anaerotruncus colihominis DSM 17241, a genome-scale metabolic model of Anaerotruncus colihominis DSM 17241. It holds 13 reactions and 14 genes.
The model file names no subsystems; reactions are grouped by the subsystem or pathway that their identifiers have in BiGG, VMH, KEGG or MetaCyc, so a group may be only a fragment of its pathway.

1. 3-hydroxyisobutyryl-CoA hydrolase (3HBCOAHL), EC 3.1.2.4
   H2O + (S)-3-Hydroxyisobutyryl-CoA → CoA + H+ + 3-Hydroxy-2-methylpropanoate  (cytosol)

2. 3-hydroxyisobutyrate dehydrogenase (HIBDkt), EC 1.1.1.35
   NAD+ + 3-Hydroxy-2-methylpropanoate → H+ + NADH + (S)-Methylmalonate semialdehyde  (cytosol)
   Genes: NQ528_RS13440 [WP_006873367_1]

3. Acetolactate synthase (ACLS), EC 2.2.1.6
   H+ + 2 Pyruvate → (S)-2-Acetolactate + CO2  (cytosol)
   Genes: WP_040341920.1 or (ilvN [WP_006873319_1] and WP_040341920.1) or (NQ528_RS12590 [WP_006876310_1] and WP_040341920.1)

4. Acyl CoA dehydrogenase  isobutyryl CoA (ACOADH2), EC 1.3.99.2
   O2 + 2 Isobutyryl-CoA → 2 H2O + 2 2-Methylprop-2-enoyl-CoA  (cytosol)

5. Isoleucine transaminase (ILETA), EC 2.6.1.42
   2-Oxoglutarate + L-Isoleucine ⇌ (S)-3-Methyl-2-oxopentanoate + L-Glutamate  (cytosol)
   Genes: WP_006876366.1

6. Leucine transaminase (LEUTA), EC 2.6.1.67
   2-Oxoglutarate + L-Leucine ⇌ 4-Methyl-2-oxopentanoate + L-Glutamate  (cytosol)
   Genes: WP_006876366.1

7. Valine transaminase (VALTA), EC 2.6.1.6
   2-Oxoglutarate + L-Valine ⇌ 3-Methyl-2-oxobutanoate + L-Glutamate  (cytosol)
   Genes: WP_006876366.1

8. 2-isopropylmalate synthase (IPPS), EC 2.3.3.13
   3-Methyl-2-oxobutanoate + Acetyl-CoA + H2O → 3-Carboxy-3-hydroxy-4-methylpentanoate + CoA + H+  (cytosol)
   Genes: NQ528_RS14225 [WP_006874447_1] or WP_006875367.1 or cimA [WP_006875419_1]

9. 2-isopropylmalate hydratase (IPPMIb), EC 4.2.1.33
   2-Isopropylmaleate + H2O ⇌ 3-Carboxy-3-hydroxy-4-methylpentanoate  (cytosol)
   Genes: NQ528_RS13415 [WP_006873361_1] or (NQ528_RS13415 [WP_006873361_1] and NQ528_RS13420 [WP_006873362_1]) or (leuD [WP_006875365_1] and leuC [WP_006875366_1])

10. 3-isopropylmalate dehydrogenase (IPMD), EC 1.1.1.85
   3-Carboxy-2-hydroxy-4-methylpentanoate + NAD+ → 3-Carboxy-4-methyl-2-oxopentanoate + H+ + NADH  (cytosol)
   Genes: leuB [WP_006874418_1]

11. 2-Oxo-4-methyl-3-carboxypentanoate decarboxylation (OMCDC), EC 1.1.1.85
   3-Carboxy-4-methyl-2-oxopentanoate + H+ → 4-Methyl-2-oxopentanoate + CO2  (cytosol)
   Genes: none (spontaneous)

12. 3-isopropylmalate dehydratase (IPPMIa), EC 4.2.1.33
   3-Carboxy-2-hydroxy-4-methylpentanoate ⇌ 2-Isopropylmaleate + H2O  (cytosol)
   Genes: NQ528_RS13415 [WP_006873361_1] or (NQ528_RS13415 [WP_006873361_1] and NQ528_RS13420 [WP_006873362_1]) or (leuD [WP_006875365_1] and leuC [WP_006875366_1])

13. L-threonine deaminase (THRD_L), EC 4.3.1.19
   L-Threonine → 2-Oxobutanoate + Ammonium  (cytosol)
   Genes: ilvA [WP_006877280_1]